Metabolic pathways - Streptococcus pneumoniae G54 (serotype 19F) (part 4 of 4)
KEGG pathway spx01100
Organism: Streptococcus pneumoniae G54 (serotype 19F) (Prokaryotes > Bacteria > Bacilli > Streptococcus)
Derived from the reference map by orthology, which does not show that the pathway is active here.

## Further reactions
Maltodextrin <=> Maltose. Maltodextrin + H2O <=> Maltose (R11262, EC 3.2.1.1, 3.2.1.133). Catalysed by alpha-amylase: SPG_1322; cyclomaltodextrinase / maltogenic alpha-amylase / neopullulanase: SPG_0972.
Maltose <=> D-Glucose. Amylose + n D-Glucose <=> n Maltose (R05196, EC 2.4.1.25). Catalysed by 4-alpha-glucanotransferase: malQ.
S-Adenosyl-L-homocysteine <=> S-Inosyl-L-homocysteine. S-Adenosyl-L-homocysteine + H2O <=> S-Inosyl-L-homocysteine + Ammonia (R00193, EC 3.5.4.28). Catalysed by 5-methylthioadenosine/S-adenosylhomocysteine deaminase: SPG_1296.
Tetrahydrobiopterin <=> 7,8-Dihydrobiopterin. Tetrahydrobiopterin + NADP+ <=> 7,8-Dihydrobiopterin + NADPH + H+ (R11765, EC 1.5.1.3). Catalysed by dihydrofolate reductase: folA.
N-Acetylneuraminate <=> N-Acetyl-D-mannosamine. N-Acetylneuraminate <=> N-Acetyl-D-mannosamine + Pyruvate (R01811, EC 4.1.3.3). Catalysed by N-acetylneuraminate lyase: SPG_1222, SPG_1585.
Galactosylceramide <=> GM4. Galactosylceramide + N-Acetylneuraminate <=> GM4 + H2O (R04018, EC 3.2.1.18). Catalysed by sialidase-1: nanC (SPG_1219), nanB (SPG_1595), nanA (SPG_1600).
Propanoate <=> Propanoyl phosphate. ATP + Propanoate <=> ADP + Propanoyl phosphate (R01353, EC 2.7.2.1). Catalysed by acetate kinase: ackA.
D-Galactosamine 6-phosphate <=> D-Tagatose 6-phosphate. D-Galactosamine 6-phosphate + H2O <=> D-Tagatose 6-phosphate + Ammonia (R08365, EC 3.5.99.-). Catalysed by D-galactosamine 6-phosphate deaminase/isomerase: SPG_0069.
D-Tagatose 6-phosphate <=> D-Tagatose 1,6-bisphosphate. D-Tagatose 6-phosphate + ATP <=> D-Tagatose 1,6-bisphosphate + ADP (R03236, EC 2.7.1.11, 2.7.1.144). Catalysed by 6-phosphofructokinase 1: pfkA; tagatose 6-phosphate kinase: lacC (SPG_1086).
D-Tagatose 1,6-bisphosphate <=> D-Glyceraldehyde 3-phosphate. D-Tagatose 1,6-bisphosphate <=> Glycerone phosphate + D-Glyceraldehyde 3-phosphate (R01069, EC 4.1.2.40). Catalysed by tagatose 1,6-diphosphate aldolase: lacD (SPG_1085).
D-Tagatose 6-phosphate <=> D-Tagatose 1,6-bisphosphate. CTP + D-Tagatose 6-phosphate <=> CDP + D-Tagatose 1,6-bisphosphate (R03237, EC 2.7.1.11). Catalysed by 6-phosphofructokinase 1: pfkA.
D-Tagatose 6-phosphate <=> D-Tagatose 1,6-bisphosphate. UTP + D-Tagatose 6-phosphate <=> UDP + D-Tagatose 1,6-bisphosphate (R03238, EC 2.7.1.11). Catalysed by 6-phosphofructokinase 1: pfkA.
D-Tagatose 6-phosphate <=> D-Tagatose 1,6-bisphosphate. ITP + D-Tagatose 6-phosphate <=> IDP + D-Tagatose 1,6-bisphosphate (R03239, EC 2.7.1.11). Catalysed by 6-phosphofructokinase 1: pfkA.
myo-Inositol 4-phosphate <=> myo-Inositol. myo-Inositol 4-phosphate + H2O <=> myo-Inositol + Orthophosphate (R01186, EC 3.1.3.25). Catalysed by myo-inositol-1(or 4)-monophosphatase: SPG_1344.
Glycerone <=> Glycerone phosphate. Phosphoenolpyruvate + Glycerone <=> Pyruvate + Glycerone phosphate (R01012, EC 2.7.1.121). Catalysed by phosphoenolpyruvate---glycerone phosphotransferase subunit DhaM: SPG_1072.
Glycerone <=> Glycerol. Glycerol + NAD+ <=> Glycerone + NADH + H+ (R01034, EC 1.1.1.6). Catalysed by glycerol dehydrogenase: SPG_0240.
Agmatine <=> N-Carbamoylputrescine. Agmatine + H2O <=> N-Carbamoylputrescine + Ammonia (R01416, EC 3.5.3.12). Catalysed by agmatine deiminase: SPG_0847.
N-Carbamoylputrescine <=> Putrescine. N-Carbamoylputrescine + H2O <=> Putrescine + CO2 + Ammonia (R01152, EC 3.5.1.53). Catalysed by N-carbamoylputrescine amidase: SPG_0848.
Agmatine <=> N1-[(S)-3-amino-3-carboxypropyl]agmatine. N1-[(S)-3-amino-3-carboxypropyl]agmatine + NADP+ + H2O <=> Agmatine + L-Aspartate 4-semialdehyde + NADPH + H+ (R13291, EC 1.5.1.55). Catalysed by carboxyaminopropylagmatine dehydrogenase: SPG_0845.
N1-[(S)-3-amino-3-carboxypropyl]agmatine <=> N1-(3-Aminopropyl)agmatine. N1-[(S)-3-amino-3-carboxypropyl]agmatine <=> N1-(3-Aminopropyl)agmatine + CO2 (R13284, EC 4.1.1.127). Catalysed by carboxyaminopropylagmatine decarboxylase: nspC (SPG_0846).
3,4-Dihydroxymandelaldehyde <=> 3,4-Dihydroxyphenylethyleneglycol. 3,4-Dihydroxyphenylethyleneglycol + NAD+ <=> 3,4-Dihydroxymandelaldehyde + NADH + H+ (R04880, EC 1.1.1.1). Catalysed by acetaldehyde dehydrogenase / alcohol dehydrogenase: SPG_1938; alcohol dehydrogenase, propanol-preferring: adhP.
3'-Phosphoadenylyl sulfate <=> Adenylyl sulfate. 3'-Phosphoadenylyl sulfate + H2O <=> Adenylyl sulfate + Orthophosphate (R00508, EC 3.1.3.7). Catalysed by bifunctional oligoribonuclease and PAP phosphatase NrnA: SPG_1192.
Lactose <=> alpha-D-Glucose + D-Galactose. Lactose + H2O <=> alpha-D-Glucose + D-Galactose (R01678, EC 3.2.1.23). Catalysed by beta-galactosidase: SPG_0588.
Lactose <=> Lactose 6'-phosphate. Protein N(pi)-phospho-L-histidine + Lactose <=> Protein histidine + Lactose 6'-phosphate (R04393, EC 2.7.1.207). Catalysed by lactose PTS system EIIA component: SPG_0432, SPG_1083; lactose PTS system EIICB component: SPG_0434, SPG_1082.
Lactose 6'-phosphate <=> D-Galactose 6-phosphate. Lactose 6'-phosphate + H2O <=> beta-D-Glucose + D-Galactose 6-phosphate (R03256, EC 3.2.1.85). Catalysed by 6-phospho-beta-galactosidase: SPG_0433, lacG (SPG_1081).
D-Galactose 6-phosphate <=> D-Tagatose 6-phosphate (R03240, EC 5.3.1.26). Catalysed by galactose-6-phosphate isomerase: lacB (SPG_1087), lacA (SPG_1088).
Raffinose <=> Sucrose. Raffinose + H2O <=> D-Galactose + Sucrose (R01103, EC 3.2.1.22). Catalysed by alpha-galactosidase: SPG_1785, SPG_2102.
Raffinose <=> Melibiose. Raffinose + H2O <=> Melibiose + D-Fructose (R02410, EC 3.2.1.26). Catalysed by beta-fructofuranosidase: SPG_1629, SPG_1681.
Melibiose <=> D-Glucose. Melibiose + H2O <=> D-Galactose + D-Glucose (R01101, EC 3.2.1.22). Catalysed by alpha-galactosidase: SPG_1785, SPG_2102.
Stachyose <=> D-Gal alpha 1->6D-Gal alpha 1->6D-Glucose. Stachyose + H2O <=> D-Gal alpha 1->6D-Gal alpha 1->6D-Glucose + D-Fructose (R03635, EC 3.2.1.26). Catalysed by beta-fructofuranosidase: SPG_1629, SPG_1681.
D-Gal alpha 1->6D-Gal alpha 1->6D-Glucose <=> D-Galactose. D-Gal alpha 1->6D-Gal alpha 1->6D-Glucose + H2O <=> D-Galactose + Melibiose (R05549, EC 3.2.1.22). Catalysed by alpha-galactosidase: SPG_1785, SPG_2102.
Raffinose <=> Stachyose. Stachyose + H2O <=> Raffinose + D-Galactose (R03634, EC 3.2.1.22). Catalysed by alpha-galactosidase: SPG_1785, SPG_2102.
sn-Glycerol 3-phosphate <=> Glycerone phosphate. sn-Glycerol 3-phosphate + NAD+ <=> Glycerone phosphate + NADH + H+ (R00842, EC 1.1.1.94). Catalysed by glycerol-3-phosphate dehydrogenase (NAD(P)+): gpsA (SPG_2029).
sn-Glycerol 3-phosphate <=> Glycerone phosphate. sn-Glycerol 3-phosphate + NADP+ <=> Glycerone phosphate + NADPH + H+ (R00844, EC 1.1.1.94). Catalysed by glycerol-3-phosphate dehydrogenase (NAD(P)+): gpsA.
sn-Glycerol 3-phosphate <=> Glycerone phosphate. sn-Glycerol 3-phosphate + Oxygen <=> Glycerone phosphate + Hydrogen peroxide (R00846, EC 1.1.3.21). Catalysed by alpha-glycerophosphate oxidase: SPG_2126.
sn-Glycerol 3-phosphate <=> Glycerol. ATP + Glycerol <=> ADP + sn-Glycerol 3-phosphate (R00847, EC 2.7.1.30). Catalysed by glycerol kinase: glpK (SPG_2127).
sn-Glycerol 3-phosphate <=> 1-Acyl-sn-glycerol 3-phosphate. Acyl phosphate + sn-Glycerol 3-phosphate <=> 1-Acyl-sn-glycerol 3-phosphate + Orthophosphate (R12241, EC 2.3.1.275). Catalysed by acyl phosphate:glycerol-3-phosphate acyltransferase: SPG_0772.
1,2-Diacyl-sn-glycerol <=> 1,2-Diacyl-3-alpha-D-glucosyl-sn-glycerol. UDP-glucose + 1,2-Diacyl-sn-glycerol <=> UDP + 1,2-Diacyl-3-alpha-D-glucosyl-sn-glycerol (R10850, EC 2.4.1.337). Catalysed by 1,2-diacylglycerol 3-alpha-glucosyltransferase: SPG_0997.
N-Acetyl-D-glucosamine 6-phosphate <=> D-Glucosamine 6-phosphate. N-Acetyl-D-glucosamine 6-phosphate + H2O <=> D-Glucosamine 6-phosphate + Acetate (R02059, EC 3.5.1.25). Catalysed by N-acetylglucosamine-6-phosphate deacetylase: nagA (SPG_1971).
N-Acetyl-D-glucosamine 6-phosphate <=> N-Acetyl-D-mannosamine 6-phosphate (R02087, EC 5.1.3.9). Catalysed by N-acylglucosamine-6-phosphate 2-epimerase: SPG_1223, nanE (SPG_1593).
Lactosylceramide <=> Globotriaosylceramide. H2O + Globotriaosylceramide <=> D-Galactose + Lactosylceramide (R05961, EC 3.2.1.22). Catalysed by alpha-galactosidase: SPG_1785, SPG_2102.
Globotriaosylceramide <=> Globoside. H2O + Globoside <=> N-Acetyl-D-galactosamine + Globotriaosylceramide (R05963, EC 3.2.1.52). Catalysed by hexosaminidase: SPG_0062, SPG_2081.
GM3 <=> GM2. GM2 + H2O <=> GM3 + N-Acetyl-D-galactosamine (R06004, EC 3.2.1.52). Catalysed by hexosaminidase: SPG_0062, SPG_2081.
CDP-diacylglycerol <=> Phosphatidylglycerophosphate. CDP-diacylglycerol + sn-Glycerol 3-phosphate <=> CMP + Phosphatidylglycerophosphate (R01801, EC 2.7.8.5). Catalysed by CDP-diacylglycerol---glycerol-3-phosphate 3-phosphatidyltransferase: pgsA (SPG_2168).
Phosphatidylglycerophosphate <=> Phosphatidylglycerol. Phosphatidylglycerophosphate + H2O <=> Phosphatidylglycerol + Orthophosphate (R02029, EC 3.1.3.27). Catalysed by phosphatidylglycerophosphatase: SPG_1655.
Cardiolipin <=> Phosphatidylglycerol. 2 Phosphatidylglycerol <=> Cardiolipin + Glycerol (R07390, EC 2.7.8.-). Catalysed by cardiolipin synthase A/B: cls (SPG_0186).
D-Glucose 6-phosphate <=> D-Glucose. ATP + D-Glucose <=> ADP + D-Glucose 6-phosphate (R00299, EC 2.7.1.2). Catalysed by glucokinase: gki.
D-Glucose 6-phosphate <=> D-Fructose 6-phosphate (R00771, EC 5.3.1.9). Catalysed by glucose-6-phosphate isomerase: pgi.
Lactosylceramide <=> Glucosylceramide. Lactosylceramide + H2O <=> Glucosylceramide + D-Galactose (R03355, EC 3.2.1.23). Catalysed by beta-galactosidase: SPG_0588.
Lactosylceramide sulfate <=> Gangliotriaosylceramide-II3 sulfate. Gangliotriaosylceramide-II3 sulfate + H2O <=> Lactosylceramide sulfate + N-Acetyl-D-galactosamine (R12963, EC 3.2.1.52). Catalysed by hexosaminidase: SPG_0062, SPG_2081.
Cys-Gly <=> Glycine + L-Cysteine. Cys-Gly + H2O <=> L-Cysteine + Glycine (R00899, EC 3.4.11.2). Catalysed by aminopeptidase N: SPG_0727.
R-S-Cysteinylglycine <=> S-Substituted L-cysteine. R-S-Cysteinylglycine + H2O <=> S-Substituted L-cysteine + Glycine (R04951, EC 3.4.11.2). Catalysed by aminopeptidase N: SPG_0727.
Glutathione disulfide <=> Glutathione. 2 Glutathione + NADP+ <=> Glutathione disulfide + NADPH + H+ (R00115, EC 1.8.1.7). Catalysed by glutathione reductase (NADPH): gor (SPG_0714).
Glutathione disulfide <=> Glutathione. Hydrogen peroxide + 2 Glutathione <=> Glutathione disulfide + 2 H2O (R00274, EC 1.11.1.9). Catalysed by glutathione peroxidase: SPG_0284.
L-Fucose <=> L-Fuculose (R03163, EC 5.3.1.25, 5.3.1.3). Catalysed by L-fucose/D-arabinose isomerase: SPG_2098.
L-Fuculose 1-phosphate <=> Glycerone phosphate. L-Fuculose 1-phosphate <=> Glycerone phosphate + (S)-Lactaldehyde (R02262, EC 4.1.2.17). Catalysed by L-fuculose-phosphate aldolase: SPG_2099.
4-Hydroxy-2-oxoglutarate <=> Glyoxylate. 4-Hydroxy-2-oxoglutarate <=> Pyruvate + Glyoxylate (R00470, EC 4.1.3.42). Catalysed by 2-dehydro-3-deoxyphosphogluconate aldolase / (4S)-4-hydroxy-2-oxoglutarate aldolase: eda.
L-Asparagine <=> L-Aspartate. ATP + L-Aspartate + Ammonia <=> AMP + Diphosphate + L-Asparagine (R00483, EC 6.3.1.1). Catalysed by aspartate--ammonia ligase: asnA (SPG_1872).
L-Asparagine <=> L-Aspartate. L-Asparagine + H2O <=> L-Aspartate + Ammonia (R00485, EC 3.5.1.1). Catalysed by L-asparaginase: SPG_1900.
ITP <=> IMP. ITP + H2O <=> IMP + Diphosphate (R00720, EC 3.6.1.66). Catalysed by XTP/dITP diphosphohydrolase: SPG_1765.
ITP <=> IDP. ATP + IDP <=> ADP + ITP (R00722, EC 2.7.4.6). Catalysed by nucleoside-diphosphate kinase: ndk.
Ethanol <=> Acetaldehyde. Ethanol + NAD+ <=> Acetaldehyde + NADH + H+ (R00754, EC 1.1.1.1). Catalysed by acetaldehyde dehydrogenase / alcohol dehydrogenase: SPG_1938; alcohol dehydrogenase, propanol-preferring: adhP.
ADP-ribose <=> D-Ribose 5-phosphate. ADP-ribose + H2O <=> AMP + D-Ribose 5-phosphate (R01054, EC 3.6.1.13, 3.6.1.-). Catalysed by ADP-ribose diphosphatase: SPG_0914.
Butanal <=> Butanoyl-CoA. Butanal + CoA + NAD+ <=> Butanoyl-CoA + NADH + H+ (R01172, EC 1.2.1.10). Catalysed by acetaldehyde dehydrogenase / alcohol dehydrogenase: SPG_1938.
O-Acetyl-L-homoserine <=> L-Homocysteine. O-Acetyl-L-homoserine + Hydrogen sulfide <=> L-Homocysteine + Acetate (R01287, EC 2.5.1.49). Catalysed by O-acetylhomoserine (thiol)-lyase: SPG_1107.
L-Asparagine <=> 2-Oxosuccinamate. L-Asparagine + 2-Oxo acid <=> 2-Oxosuccinamate + L-Amino acid (R01346, EC 2.6.1.14). Catalysed by asparagine---oxo-acid transaminase: aspC (SPG_1470).
Deoxycytidine <=> dCMP. dCMP + H2O <=> Deoxycytidine + Orthophosphate (R01664, EC 3.1.3.-). Catalysed by pyrimidine 5'-nucleotidase: SPG_1071.
(R)-S-Lactoylglutathione <=> (R)-Lactate. (R)-S-Lactoylglutathione + H2O <=> Glutathione + (R)-Lactate (R01736, EC 3.1.2.6). Catalysed by hydroxyacylglutathione hydrolase: SPG_1556.
O-Acetyl-L-homoserine <=> L-Homoserine. Acetyl-CoA + L-Homoserine <=> CoA + O-Acetyl-L-homoserine (R01776, EC 2.3.1.31). Catalysed by homoserine O-succinyltransferase/O-acetyltransferase: metA.
O-Acetyl-L-homoserine <=> L-Homocysteine. O-Acetyl-L-homoserine + Thiosulfate + Thioredoxin + H+ <=> L-Homocysteine + Sulfite + Thioredoxin disulfide + Acetate (R02026). Catalysed by cystathionine gamma-synthase: metB; O-acetylhomoserine (thiol)-lyase: SPG_1107.
D-Mannitol 1-phosphate <=> D-Fructose 6-phosphate. D-Mannitol 1-phosphate + NAD+ <=> D-Fructose 6-phosphate + NADH + H+ (R00758, EC 1.1.1.17). Catalysed by mannitol-1-phosphate 5-dehydrogenase: SPG_0365.
(S)-Lactaldehyde <=> Methylglyoxal. (S)-Lactaldehyde + NAD+ <=> Methylglyoxal + NADH + H+ (R10715, EC 1.1.1.6). Catalysed by glycerol dehydrogenase: SPG_0240.
Nicotinamide-beta-riboside <=> Nicotinamide. Nicotinamide-beta-riboside + Orthophosphate <=> Nicotinamide + alpha-D-Ribose 1-phosphate (R02294, EC 2.4.2.1). Catalysed by purine-nucleoside phosphorylase: pnp; purine-nucleoside phosphorylase: deoD.
Nicotinamide D-ribonucleotide <=> NAD+. ATP + Nicotinamide D-ribonucleotide <=> Diphosphate + NAD+ (R00137, EC 2.7.7.18). Catalysed by nicotinate-nucleotide adenylyltransferase: nadD.
L-Rhamnulose <=> L-Rhamnulose 1-phosphate. ATP + L-Rhamnulose <=> ADP + L-Rhamnulose 1-phosphate (R03014, EC 2.7.1.5). Catalysed by rhamnulokinase: SPG_2108.
Deoxycytidine <=> Deoxyuridine. Deoxycytidine + H2O <=> Deoxyuridine + Ammonia (R02485, EC 3.5.4.5). Catalysed by cytidine deaminase: SPG_0764.
Deoxyuridine <=> dUMP. ATP + Deoxyuridine <=> ADP + dUMP (R02099, EC 2.7.1.21). Catalysed by thymidine kinase: tdk.
Deoxyuridine <=> dUMP. dUMP + H2O <=> Deoxyuridine + Orthophosphate (R02102, EC 3.1.3.-). Catalysed by pyrimidine 5'-nucleotidase: SPG_1071.
Deoxyuridine <=> Uracil. Deoxyuridine + Orthophosphate <=> Uracil + 2-Deoxy-D-ribose 1-phosphate (R02484, EC 2.4.2.2, 2.4.2.1). Catalysed by pyrimidine-nucleoside phosphorylase: pdp; purine-nucleoside phosphorylase: pnp; purine-nucleoside phosphorylase: deoD.
(R)-S-Lactoylglutathione <=> Methylglyoxal. (R)-S-Lactoylglutathione <=> Glutathione + Methylglyoxal (R02530, EC 4.4.1.5). Catalysed by lactoylglutathione lyase: lguL (SPG_0886).
Mannitol <=> D-Mannitol 1-phosphate. Protein N(pi)-phospho-L-histidine + Mannitol <=> Protein histidine + D-Mannitol 1-phosphate (R02704, EC 2.7.1.197). Catalysed by mannitol PTS system EIIA component: SPG_0364; mannitol PTS system EIICBA or EIICB component: SPG_0362.
beta-D-Fructose 6-phosphate <=> alpha-D-Glucose 6-phosphate. alpha-D-Glucose 6-phosphate <=> beta-D-Fructose 6-phosphate (R02740, EC 5.3.1.9). Catalysed by glucose-6-phosphate isomerase: pgi.
2-Deoxy-D-ribose 1-phosphate <=> 2-Deoxy-D-ribose 5-phosphate (R02749, EC 5.4.2.7). Catalysed by phosphopentomutase: SPG_0750.
2-Deoxy-D-ribose 5-phosphate <=> D-Glyceraldehyde 3-phosphate. 2-Deoxy-D-ribose 5-phosphate <=> D-Glyceraldehyde 3-phosphate + Acetaldehyde (R01066, EC 4.1.2.4). Catalysed by deoxyribose-phosphate aldolase: deoC (SPG_0763).
3-Oxoacyl-[acyl-carrier protein] <=> (3R)-3-Hydroxyacyl-[acyl-carrier protein]. (3R)-3-Hydroxyacyl-[acyl-carrier protein] + NADP+ <=> 3-Oxoacyl-[acyl-carrier protein] + NADPH + H+ (R02767, EC 1.1.1.100). Catalysed by 3-oxoacyl-[acyl-carrier protein] reductase: fabG, SPG_0723.
(3R)-3-Hydroxyacyl-[acyl-carrier protein] <=> trans-2,3-Dehydroacyl-[acyl-carrier protein]. (3R)-3-Hydroxyacyl-[acyl-carrier protein] <=> trans-2,3-Dehydroacyl-[acyl-carrier protein] + H2O (R10208, EC 4.2.1.59). Catalysed by 3-hydroxyacyl-[acyl-carrier-protein] dehydratase: fabZ.
UDP-N-acetylmuramoyl-L-alanine <=> UDP-N-acetylmuramoyl-L-alanyl-D-glutamate. ATP + UDP-N-acetylmuramoyl-L-alanine + D-Glutamate <=> ADP + Orthophosphate + UDP-N-acetylmuramoyl-L-alanyl-D-glutamate (R02783, EC 6.3.2.9). Catalysed by UDP-N-acetylmuramoylalanine--D-glutamate ligase: murD (SPG_0628).
UDP-N-acetylmuramoyl-L-alanyl-D-glutamate <=> UDP-N-acetylmuramoyl-L-alanyl-gamma-D-glutamyl-L-lysine. ATP + UDP-N-acetylmuramoyl-L-alanyl-D-glutamate + L-Lysine <=> ADP + Orthophosphate + UDP-N-acetylmuramoyl-L-alanyl-gamma-D-glutamyl-L-lysine (R02786, EC 6.3.2.7). Catalysed by UDP-N-acetylmuramoyl-L-alanyl-D-glutamate-L-lysine ligase: murE (SPG_1456).
UDP-N-acetylmuramoyl-L-alanyl-gamma-D-glutamyl-L-lysine <=> UDPMurNAc(oyl-L-Ala-D-gamma-Glu-L-Lys-D-Ala-D-Ala). ATP + UDP-N-acetylmuramoyl-L-alanyl-gamma-D-glutamyl-L-lysine + D-Alanyl-D-alanine <=> ADP + Orthophosphate + UDPMurNAc(oyl-L-Ala-D-gamma-Glu-L-Lys-D-Ala-D-Ala) (R04573, EC 6.3.2.10). Catalysed by UDP-N-acetylmuramoyl-tripeptide--D-alanyl-D-alanine ligase: murF.
UDPMurNAc(oyl-L-Ala-D-gamma-Glu-L-Lys-D-Ala-D-Ala) <=> MurAc(oyl-L-Ala-D-gamma-Glu-L-Lys-D-Ala-D-Ala)-diphospho-undecaprenol. UDPMurNAc(oyl-L-Ala-D-gamma-Glu-L-Lys-D-Ala-D-Ala) + di-trans,poly-cis-Undecaprenyl phosphate <=> UMP + MurAc(oyl-L-Ala-D-gamma-Glu-L-Lys-D-Ala-D-Ala)-diphospho-undecaprenol (R05629, EC 2.7.8.13). Catalysed by phospho-N-acetylmuramoyl-pentapeptide-transferase: SPG_0306.
MurAc(oyl-L-Ala-D-gamma-Glu-L-Lys-D-Ala-D-Ala)-diphospho-undecaprenol <=> Undecaprenyl-diphospho-N-acetylmuramoyl-(N-acetylglucosamine)-L-alanyl-gamma-D-glutamyl-L-lysyl-D-alanyl-D-alanine. MurAc(oyl-L-Ala-D-gamma-Glu-L-Lys-D-Ala-D-Ala)-diphospho-undecaprenol + UDP-N-acetyl-alpha-D-glucosamine <=> Undecaprenyl-diphospho-N-acetylmuramoyl-(N-acetylglucosamine)-L-alanyl-gamma-D-glutamyl-L-lysyl-D-alanyl-D-alanine + UDP (R05662, EC 2.4.1.227). Catalysed by UDP-N-acetylglucosamine--N-acetylmuramyl-(pentapeptide) pyrophosphoryl-undecaprenol N-acetylglucosamine transferase: murG.
Undecaprenyl-diphospho-N-acetylmuramoyl-(N-acetylglucosamine)-L-alanyl-gamma-D-glutamyl-L-lysyl-D-alanyl-D-alanine <=> Undecaprenyl-diphospho-N-acetylmuramoyl-(N-acetylglucosamine)-L-alanyl-D-isoglutaminyl-L-lysyl-D-alanyl-D-alanine. ATP + Undecaprenyl-diphospho-N-acetylmuramoyl-(N-acetylglucosamine)-L-alanyl-gamma-D-glutamyl-L-lysyl-D-alanyl-D-alanine + Ammonia <=> ADP + Orthophosphate + Undecaprenyl-diphospho-N-acetylmuramoyl-(N-acetylglucosamine)-L-alanyl-D-isoglutaminyl-L-lysyl-D-alanyl-D-alanine (R05030, EC 6.3.5.13). Catalysed by lipid II isoglutaminyl synthase (glutamine-hydrolysing): SPG_1514; lipid II isoglutaminyl synthase (glutamine-hydrolysing): SPG_1513.
Undecaprenyl-diphospho-N-acetylmuramoyl-(N-acetylglucosamine)-L-alanyl-gamma-D-glutamyl-L-lysyl-D-alanyl-D-alanine <=> Undecaprenyl-diphospho-N-acetylmuramoyl-(N-acetylglucosamine)-L-alanyl-gamma-D-glutamyl-L-lysyl-(L-alanyl)-D-alanyl-D-alanine. L-Alanyl-tRNA + Undecaprenyl-diphospho-N-acetylmuramoyl-(N-acetylglucosamine)-L-alanyl-gamma-D-glutamyl-L-lysyl-D-alanyl-D-alanine <=> tRNA(Ala) + Undecaprenyl-diphospho-N-acetylmuramoyl-(N-acetylglucosamine)-L-alanyl-gamma-D-glutamyl-L-lysyl-(L-alanyl)-D-alanyl-D-alanine (R08779, EC 2.3.2.10). Catalysed by serine/alanine adding enzyme: SPG_0558.
Undecaprenyl-diphospho-N-acetylmuramoyl-(N-acetylglucosamine)-L-alanyl-gamma-D-glutamyl-L-lysyl-(L-alanyl)-D-alanyl-D-alanine <=> Undecaprenyl-diphospho-N-acetylmuramoyl-(N-acetylglucosamine)-L-alanyl-gamma-D-glutamyl-L-lysyl-(L-alanyl-L-alanyl)-D-alanyl-D-alanine. L-Alanyl-tRNA + Undecaprenyl-diphospho-N-acetylmuramoyl-(N-acetylglucosamine)-L-alanyl-gamma-D-glutamyl-L-lysyl-(L-alanyl)-D-alanyl-D-alanine <=> tRNA(Ala) + Undecaprenyl-diphospho-N-acetylmuramoyl-(N-acetylglucosamine)-L-alanyl-gamma-D-glutamyl-L-lysyl-(L-alanyl-L-alanyl)-D-alanyl-D-alanine (R08780, EC 2.3.2.-). Catalysed by alanine adding enzyme: SPG_0559.
XTP <=> Xanthosine 5'-phosphate. XTP + H2O <=> Xanthosine 5'-phosphate + Diphosphate (R02720, EC 3.6.1.66). Catalysed by XTP/dITP diphosphohydrolase: SPG_1765.
Pantetheine <=> Pantetheine 4'-phosphate. ATP + Pantetheine <=> ADP + Pantetheine 4'-phosphate (R02971, EC 2.7.1.33). Catalysed by type I pantothenate kinase: coaA.
3-Mercaptolactate <=> Mercaptopyruvate. 3-Mercaptolactate + NAD+ <=> Mercaptopyruvate + NADH + H+ (R03104, EC 1.1.1.27). Catalysed by L-lactate dehydrogenase: ldh.
UDP-N-acetylmuramoyl-L-alanine <=> UDP-N-acetylmuramate. ATP + UDP-N-acetylmuramate + L-Alanine <=> ADP + Orthophosphate + UDP-N-acetylmuramoyl-L-alanine (R03193, EC 6.3.2.8). Catalysed by UDP-N-acetylmuramate--alanine ligase: murC (SPG_1445).
O-Acetyl-L-homoserine <=> L-Cystathionine. O-Acetyl-L-homoserine + L-Cysteine <=> L-Cystathionine + Acetate (R03217, EC 2.5.1.48). Catalysed by cystathionine gamma-synthase: metB.
Carbamate <=> Carbamoyl phosphate. ATP + Carbamate <=> ADP + Carbamoyl phosphate (R01395, EC 2.7.2.2, 6.3.5.5). Catalysed by carbamate kinase: SPG_2090; carbamoyl-phosphate synthase large subunit: carB; carbamoyl-phosphate synthase small subunit: carA.
L-Selenocysteine <=> L-Alanine + Hydrogen selenide. L-Selenocysteine + Reduced acceptor <=> Hydrogen selenide + L-Alanine + Acceptor (R03599, EC 4.4.1.16). Catalysed by cysteine desulfurase / selenocysteine lyase: SPG_0792.
Glutaminyl-tRNA <=> L-Glutamyl-tRNA(Gln). Glutaminyl-tRNA + L-Glutamate + Orthophosphate + ADP <=> L-Glutamyl-tRNA(Gln) + L-Glutamine + ATP + H2O (R03905, EC 6.3.5.7). Catalysed by aspartyl-tRNA(Asn)/glutamyl-tRNA(Gln) amidotransferase subunit A: gatA (SPG_0400); aspartyl-tRNA(Asn)/glutamyl-tRNA(Gln) amidotransferase subunit B: gatB (SPG_0399); aspartyl-tRNA(Asn)/glutamyl-tRNA(Gln) amidotransferase subunit C: gatC (SPG_0401).
L-Glutamyl-tRNA(Gln) <=> L-Glutamate. ATP + L-Glutamate + tRNA(Gln) <=> AMP + Diphosphate + L-Glutamyl-tRNA(Gln) (R03651, EC 6.1.1.24). Catalysed by nondiscriminating glutamyl-tRNA synthetase: glnS.
Globoside <=> alpha-D-Galactosyl-(1->4)-beta-D-galactosyl-(1->4)-beta-D-glucosyl-(1<->1)-ceramide. alpha-D-Galactosyl-(1->4)-beta-D-galactosyl-(1->4)-beta-D-glucosyl-(1<->1)-ceramide + N-Acetyl-D-galactosamine <=> Globoside + H2O (R04184, EC 3.2.1.52). Catalysed by hexosaminidase: SPG_0062, SPG_2081.
alpha-D-Galactosyl-(1->4)-beta-D-galactosyl-(1->4)-beta-D-glucosyl-(1<->1)-ceramide <=> Lactosylceramide. alpha-D-Galactosyl-(1->4)-beta-D-galactosyl-(1->4)-beta-D-glucosyl-(1<->1)-ceramide + H2O <=> D-Galactose + Lactosylceramide (R03618, EC 3.2.1.22). Catalysed by alpha-galactosidase: SPG_1785, SPG_2102.
N-Acetyl-D-galactosaminyl-(N-acetylneuraminyl)-D-galactosyl-D-glucosylceramide <=> GM3. N-Acetyl-D-galactosaminyl-(N-acetylneuraminyl)-D-galactosyl-D-glucosylceramide + H2O <=> GM3 + N-Acetyl-D-galactosamine (R04586, EC 3.2.1.52). Catalysed by hexosaminidase: SPG_0062, SPG_2081.
GM3 <=> Lactosylceramide. Lactosylceramide + N-Acetylneuraminate <=> GM3 + H2O (R03491, EC 3.2.1.18). Catalysed by sialidase-1: nanC, nanB, nanA.
L-Selenocysteine <=> L-Selenocystathionine. O-Phosphorylhomoserine + L-Selenocysteine <=> L-Selenocystathionine + Orthophosphate (R04944, EC 2.5.1.48). Catalysed by cystathionine gamma-synthase: metB.
L-Selenocystathionine <=> Selenohomocysteine. L-Selenocystathionine + H2O <=> Selenohomocysteine + Ammonia + Pyruvate (R04941, EC 4.4.1.13). Catalysed by cysteine-S-conjugate beta-lyase: SPG_1449.
Selenohomocysteine <=> L-Selenomethionine. Selenohomocysteine + 5-Methyltetrahydropteroyltri-L-glutamate <=> L-Selenomethionine + Tetrahydropteroyltri-L-glutamate (R09365, EC 2.1.1.14). Catalysed by 5-methyltetrahydropteroyltriglutamate--homocysteine methyltransferase: SPG_0534.
L-Selenomethionine <=> Selenomethionyl-tRNA(Met). ATP + L-Selenomethionine + tRNA(Met) <=> AMP + Diphosphate + Selenomethionyl-tRNA(Met) (R04773, EC 6.1.1.10). Catalysed by methionyl-tRNA synthetase: metG (SPG_0718).
L-Selenocysteine <=> L-Selenocystathionine. O-Succinyl-L-homoserine + L-Selenocysteine <=> L-Selenocystathionine + Succinate (R04946, EC 2.5.1.48). Catalysed by cystathionine gamma-synthase: metB.
GA2 <=> Lactosylceramide. GA2 + H2O <=> Lactosylceramide + N-Acetyl-D-galactosamine (R03492, EC 3.2.1.52). Catalysed by hexosaminidase: SPG_0062, SPG_2081.
trans-3-Chloroallyl aldehyde <=> trans-3-Chloro-2-propene-1-ol. trans-3-Chloro-2-propene-1-ol + NAD+ <=> trans-3-Chloroallyl aldehyde + NADH + H+ (R05233, EC 1.1.1.1). Catalysed by acetaldehyde dehydrogenase / alcohol dehydrogenase: SPG_1938; alcohol dehydrogenase, propanol-preferring: adhP.
cis-3-Chloroallyl aldehyde <=> cis-3-Chloro-2-propene-1-ol. cis-3-Chloro-2-propene-1-ol + NAD+ <=> cis-3-Chloroallyl aldehyde + NADH + H+ (R05234, EC 1.1.1.1). Catalysed by acetaldehyde dehydrogenase / alcohol dehydrogenase: SPG_1938; alcohol dehydrogenase, propanol-preferring: adhP.
4-Chlorocatechol <=> 5-Chloro-2-hydroxymuconic semialdehyde. 4-Chlorocatechol + Oxygen <=> 5-Chloro-2-hydroxymuconic semialdehyde (R05406, EC 1.13.11.2). Catalysed by catechol 2,3-dioxygenase: SPG_0076.
(R)-Lipoate <=> Lipoyl-AMP. ATP + (R)-Lipoate <=> Diphosphate + Lipoyl-AMP (R07770, EC 6.3.1.20). Catalysed by lipoate---protein ligase: lplA.
N-Acetyl-D-galactosamine <=> N-Acetyl-D-galactosamine 6-phosphate. N-Acetyl-D-galactosamine + Protein N(pi)-phospho-L-histidine <=> N-Acetyl-D-galactosamine 6-phosphate + Protein histidine (R08366, EC 2.7.1.-). Catalysed by N-acetylgalactosamine PTS system EIIA component: SPG_0291; N-acetylgalactosamine PTS system EIIB component: SPG_0293; N-acetylgalactosamine PTS system EIIC component: SPG_0294; N-acetylgalactosamine PTS system EIID component: SPG_0295.
D-Galactosamine <=> D-Galactosamine 6-phosphate. D-Galactosamine + Protein N(pi)-phospho-L-histidine <=> D-Galactosamine 6-phosphate + Protein histidine (R08367, EC 2.7.1.-). Catalysed by N-acetylgalactosamine PTS system EIIA component: SPG_0291.
Maltose 6'-phosphate <=> Maltose. Maltose 6'-phosphate + H2O <=> Maltose + Orthophosphate (R10486, EC 3.1.3.90). Catalysed by maltose 6'-phosphate phosphatase: SPG_0691, SPG_0692.
Propan-2-ol <=> Acetone. Propan-2-ol + NAD+ <=> Acetone + NADH + H+ (R10703, EC 1.1.1.-). Catalysed by alcohol dehydrogenase: SPG_1970.
Propane-1,2-diol <=> Hydroxyacetone. Propane-1,2-diol + NAD+ <=> Hydroxyacetone + NADH + H+ (R10717, EC 1.1.1.6). Catalysed by glycerol dehydrogenase: SPG_0240.
L-Allothreonine <=> L-2-Amino-3-oxobutanoic acid. L-Allothreonine + NADP+ <=> L-2-Amino-3-oxobutanoic acid + NADPH + H+ (R10851, EC 1.1.1.381). Catalysed by 3-hydroxy acid dehydrogenase / malonic semialdehyde reductase: SPG_1821.
(S)-2-Aminobutanoate <=> 2-Oxobutanoate. (S)-2-Aminobutanoate + 2-Oxoglutarate <=> 2-Oxobutanoate + L-Glutamate (R10991, EC 2.6.1.42). Catalysed by branched-chain amino acid aminotransferase: SPG_0776.
(R)-Lipoate <=> Enzyme N6-(lipoyl)lysine. ATP + (R)-Lipoate + [Lipoyl-carrier protein]-L-lysine <=> Protein N6-(lipoyl)lysine + AMP + Diphosphate (R11143, EC 6.3.1.20). Catalysed by lipoate---protein ligase: lplA.
Acyl-[acyl-carrier protein] <=> Acyl phosphate. Acyl-[acyl-carrier protein] + Orthophosphate <=> Acyl phosphate + Acyl-carrier protein (R12240, EC 2.3.1.274). Catalysed by phosphate acyltransferase: SPG_0043.
(R)-Lipoate <=> Lipoylprotein. ATP + (R)-Lipoate + Glycine cleavage system H <=> Lipoylprotein + AMP + Diphosphate (R12433, EC 6.3.1.20). Catalysed by lipoate---protein ligase: lplA.
Dihydrolipoate <=> Dihydrolipoyl-AMP. ATP + Dihydrolipoate <=> Dihydrolipoyl-AMP + Diphosphate (R12434). Catalysed by lipoate---protein ligase: lplA.
Acyl-[acyl-carrier protein] + Malonyl-[acyl-carrier protein] <=> 3-Oxoacyl-[acyl-carrier protein] + CO2 + Acyl-carrier protein (R02768, EC 2.3.1.179). Catalysed by 3-oxoacyl-[acyl-carrier-protein] synthase II: fabF.

## Other genes on the map
SPG_1582: penicillin-binding protein 2B [K00687]
SPG_1216: hypothetical protein [K02107]
atpA (SPG_1436): ATP synthase F0, A chain [K02108]
atpB (SPG_1435): ATP synthase F0, B chain [K02109]
atpC (SPG_1437): ATP synthase F0, C chain [K02110]
SPG_1433: ATP synthase F1, alpha subunit [K02111; EC 7.1.2.2, 7.2.2.1]
SPG_1430: ATP synthase F1, beta subunit [K02112; EC 7.1.2.2, 7.2.2.1]
SPG_1434: ATP synthase F1, delta subunit [K02113]
SPG_1429: ATP synthase F1, epsilon subunit [K02114]
SPG_1432: ATP synthase F1, gamma subunit [K02115]
ntpA (SPG_1210): V-type sodium ATP synthase, subunit A [K02117; EC 7.1.2.2, 7.2.2.1]
ntpB (SPG_1209): v-type sodium ATP synthase, subunit B [K02118]
ntpC (SPG_1212): V-type sodium ATP synthase, subunit C [K02119]
ntpD (SPG_1208): V-type sodium ATP synthase, subunit D [K02120]
ntpE (SPG_1213): V-type sodium ATP synthase, subunit E [K02121]
ntpG (SPG_1211): V-type sodium ATP synthase, subunit G [K02122]
ntpI (SPG_1215): V-type sodium ATP synthase, subunit I [K02123]
ntpK (SPG_1214): v-type sodium ATP synthase, subunit K [K02124]
nagB (SPG_1356): glucosamine-6-phosphate deaminase [K02564; EC 3.5.99.6]
SPG_2036: penicillin-binding protein 1B [K03693]
SPG_0334: penicillin-binding protein 1A [K05366; EC 2.4.99.28, 3.4.16.4]
SPG_0795: penicillin-binding protein 3, D-alanyl-D-alanine carboxypeptidase [K07258; EC 3.4.16.4]
SPG_0573: D-alanyl-D-alanine carboxypeptidase, putative [K07260; EC 3.4.17.14]
SPG_1925: penicillin-binding protein 2A [K12555; EC 2.4.99.28, 3.4.16.4]
pbp2X (SPG_0305): penicillin-binding protein 2X [K12556]

## Modules complete in this genome
Valine/isoleucine biosynthesis, pyruvate => valine / 2-oxobutanoate => isoleucine (M00019)
Cysteine biosynthesis, serine => cysteine (M00021)
Tryptophan biosynthesis, chorismate => tryptophan (M00023)
C10-C20 isoprenoid biosynthesis, bacteria (M00364)
De novo purine biosynthesis, PRPP + glutamine => IMP (M00048)
Adenine ribonucleotide biosynthesis, IMP => ADP,ATP (M00049)
Guanine ribonucleotide biosynthesis, IMP => GDP,GTP (M00050)
Pyrimidine ribonucleotide biosynthesis, UMP => UDP/UTP,CDP/CTP (M00052)
Deoxyribonucleotide biosynthesis, ADP/GDP/CDP/UDP => dATP/dGTP/dCTP/dUTP (M00053)
C1-unit interconversion, prokaryotes (M00140)
Glycolysis, core module involving three-carbon compounds (M00002)
PRPP biosynthesis, ribose-5P => PRPP (M00005)
Pentose phosphate pathway, oxidative phase, glucose-6P => ribulose-5P (M00006)
Glycolysis (Embden-Meyerhof pathway), glucose => pyruvate (M00001)
Proline biosynthesis, glutamate => proline (M00015)
Methionine biosynthesis, aspartate => homoserine => methionine (M00017)
Threonine biosynthesis, aspartate => homoserine => threonine (M00018)
Coenzyme A biosynthesis, pantothenate => CoA (M00120)
UDP-Glc biosynthesis, Glc => UDP-Glc (M00549)
Ascorbate degradation, ascorbate => D-xylulose-5P (M00550)
Galactose degradation, Leloir pathway, galactose => alpha-D-glucose-1P (M00632)
UDP-Gal biosynthesis, Gal => UDP-Gal (M00554)
Isoleucine biosynthesis, threonine => 2-oxobutanoate => isoleucine (M00570)
F-type ATPase, prokaryotes and chloroplasts (M00157)
V/A-type ATPase, prokaryotes (M00159)
Phosphate acetyltransferase-acetate kinase pathway, acetyl-CoA => acetate (M00579)
Fatty acid biosynthesis, initiation (M00082)
Fatty acid biosynthesis, elongation (M00083)
Pyruvate oxidation, pyruvate => acetyl-CoA (M00307)
Glycogen degradation, glycogen => glucose-6P (M00855)
dTDP-L-Rha biosynthesis, Glc-1P => dTDP-L-Rha (M00793)
Glycogen biosynthesis, glucose-1P => glycogen/starch (M00854)
Pyrimidine deoxyribonucleotide biosynthesis, UDP => dTTP (M00938)
UDP-GlcNAc biosynthesis, prokaryotes, Fru-6P => UDP-GlcNAc (M00909)
Pyridoxal phosphate biosynthesis, R5P + glyceraldehyde-3P + glutamine => pyridoxal-P (M00916)
Thiamine salvage pathway, HMP/HET => TMP (M00899)
UDP-MurNAc biosynthesis, Fru-6P => UDP-MurNAc (M00995)
UDP-D-FucNAc4N biosynthesis, UDP-GlcNAc => UDP-D-FucNAc4N (M01037)

## Related pathways
Glycolysis / Gluconeogenesis; Citrate cycle (TCA cycle); Pentose phosphate pathway; Pentose and glucuronate interconversions; Fructose and mannose metabolism; Galactose metabolism; Ascorbate and aldarate metabolism; Fatty acid biosynthesis; Mycolic acid biosynthesis; Oxidative phosphorylation; Arginine biosynthesis; Purine metabolism; Pyrimidine metabolism; Alanine, aspartate and glutamate metabolism; Glycine, serine and threonine metabolism; Monobactam biosynthesis; Cysteine and methionine metabolism; Valine, leucine and isoleucine degradation; Valine, leucine and isoleucine biosynthesis; Lysine biosynthesis; Arginine and proline metabolism; Carbapenem biosynthesis; Benzoate degradation; Phenylalanine, tyrosine and tryptophan biosynthesis; Taurine and hypotaurine metabolism; Selenocompound metabolism; Cyanoamino acid metabolism; D-Amino acid metabolism; Glutathione metabolism; Starch and sucrose metabolism; Other glycan degradation; Amino sugar and nucleotide sugar metabolism; Streptomycin biosynthesis; Polyketide sugar unit biosynthesis; Acarbose and validamycin biosynthesis; O-Antigen nucleotide sugar biosynthesis; Exopolysaccharide biosynthesis; Peptidoglycan biosynthesis; Teichoic acid biosynthesis; Glycerolipid metabolism; Inositol phosphate metabolism; Glycerophospholipid metabolism; Sphingolipid metabolism; Pyruvate metabolism; Xylene degradation; Chloroalkane and chloroalkene degradation; Naphthalene degradation; Glyoxylate and dicarboxylate metabolism; Propanoate metabolism; Butanoate metabolism; C5-Branched dibasic acid metabolism; One carbon pool by folate; Methane metabolism; Carbon fixation by Calvin cycle; Other carbon fixation pathways; Thiamine metabolism; Riboflavin metabolism; Vitamin B6 metabolism; Nicotinate and nicotinamide metabolism; Pantothenate and CoA biosynthesis; Biotin metabolism; Lipoic acid metabolism; Folate biosynthesis; Porphyrin metabolism; Terpenoid backbone biosynthesis; Nitrogen metabolism; Sulfur metabolism
